One subsystem of Brevundimonas-naejangsanensis (paromita98/RECONSTRUCTION-OF-GENOME-SCALE-METABOLIC-MODEL), a genome-scale metabolic model of Brevundimonas naejangsanensis: 7 reactions and 5 genes.

- ATP + L-Aspartate ⇌ ADP + 4-Phospho-L-aspartate in the cytosol. ATP:L-aspartate 4-phosphotransferase (EC 2.7.2.4), encoded by NZ_CP032707_1_1371172_1372407.
- Phosphate + NADP + L-Aspartate4-semialdehyde ⇌ H+ + NADPH + 4-Phospho-L-aspartate in the cytosol. L-Aspartate-4-semialdehyde:NADP+ oxidoreductase (phosphorylating) (EC 1.2.1.11), encoded by NZ_CP032707_1_1043961_1042936.
- Pyruvate + L-Aspartate4-semialdehyde → H2O + H+ + (2S,4S)-4-Hydroxy-2,3,4,5-tetrahydrodipicolinate in the cytosol. L-Aspartate-4-semialdehyde hydro-lyase (adding pyruvate and cyclizing) (EC 4.3.3.7, 4.2.1.52), encoded by NZ_CP032707_1_2590628_2591494.
- H+ + NADH + (2S,4S)-4-Hydroxy-2,3,4,5-tetrahydrodipicolinate → H2O + NAD + tetrahydrodipicolinate in the cytosol. 2,3,4,5-Tetrahydrodipicolinate:NAD+ oxidoreductase (EC 1.17.1.8, 1.3.1.26), no gene assigned.
- H+ + NADPH + (2S,4S)-4-Hydroxy-2,3,4,5-tetrahydrodipicolinate → H2O + NADP + tetrahydrodipicolinate in the cytosol. 2,3,4,5-Tetrahydrodipicolinate:NADP+ oxidoreductase (EC 1.17.1.8, 1.3.1.26), no gene assigned.
- LL-2,6-Diaminopimelate ⇌ meso-2,6-Diaminopimelate in the cytosol. LL-2,6-Diaminoheptanedioate 2-epimerase (EC 5.1.1.7), encoded by NZ_CP032707_1_1066511_1067392.
- H+ + meso-2,6-Diaminopimelate → CO2 + L-Lysine in the cytosol. meso-2,6-diaminoheptanedioate carboxy-lyase (L-lysine-forming) (EC 4.1.1.20), encoded by NZ_CP032707_1_1427648_1426398.

Subsystem: L-lysine biosynthesis II